Cardiolipin Biosynthesis CL(a-13:0/15:0/a-17:0/a-17:0) (SMP0232157)

Organism: Homo sapiens
Category: Metabolite Pathway / Metabolic

Reactions among these elements
1. Dihydroxyacetone phosphate + NADH => Glycerol 3-phosphate + NAD; catalysed by Glycerol-3-phosphate dehydrogenase [NAD(+)], cytoplasmic (GPD1)
2. Anteisotridecanoyl-CoA + Glycerol 3-phosphate => Coenzyme A + LysoPA(a-13:0/0:0); catalysed by Glycerol-3-phosphate acyltransferase (GPAM)

Proteins
Glycerol-3-phosphate dehydrogenase [NAD(+)], cytoplasmic (GPD1, P21695); 1-Acyl-sn-glycerol-3-phosphate acyltransferase epsilon (AGPAT5, Q9NUQ2); Phosphatidate cytidylyltransferase 2 (CDS2, O95674); CDP-diacylglycerol--glycerol-3-phosphate 3-phosphatidyltransferase, mitochondrial (PGS1, Q32NB8); Phosphatidylglycerophosphatase and protein-tyrosine phosphatase 1 (PTPMT1, Q8WUK0); Cardiolipin synthase (CRLS1, Q9UJA2); Glycerol-3-phosphate acyltransferase

Genes in the diagram
GPAM

Metabolites
Anteisotridecanoyl-CoA; CDP-DG(a-17:0/a-17:0); Coenzyme A; Cytidine monophosphate; Cytidine triphosphate; Dihydroxyacetone phosphate; Glycerol 3-phosphate; Hydrogen Ion; LysoPA(a-13:0/0:0); NAD; NADH; Pentadecanoyl-CoA; PG(16:0/16:0); Phosphate; Pyrophosphate; Water

Description
Cardiolipin (CL) is an important component of the inner mitochondrial membrane where it constitutes about 20% of the total lipid composition. It is essential for the optimal function of numerous enzymes that are involved in mitochondrial energy metabolism (Wikipedia). Cardiolipin biosynthesis occurs mainly in the mitochondria, but there also exists an alternative synthesis route for CDP-diacylglycerol that takes place in the endoplasmic reticulum. This second route may supplement this pathway. All membrane-localized enzymes are coloured dark green in the image. First, dihydroxyacetone phosphate (or glycerone phosphate) from glycolysis is used by the cytosolic enzyme glycerol-3-phosphate dehydrogenase [NAD(+)] to synthesize sn-glycerol 3-phosphate. Second, the mitochondrial outer membrane enzyme glycerol-3-phosphate acyltransferase esterifies an acyl-group to the sn-1 position of sn-glycerol 3-phosphate to form 1-acyl-sn-glycerol 3-phosphate (lysophosphatidic acid or LPA). Third, the enzyme 1-acyl-sn-glycerol-3-phosphate acyltransferase converts LPA into phosphatidic acid (PA or 1,2-diacyl-sn-glycerol 3-phosphate) by esterifying an acyl-group to the sn-2 position of the glycerol backbone. PA is then transferred to the inner mitochondrial membrane to continue cardiolipin synthesis. Fourth, magnesium-dependent phosphatidate cytidylyltransferase catalyzes the conversion of PA into CDP-diacylglycerol. Fifth, CDP-diacylglycerol--glycerol-3-phosphate 3-phosphatidyltransferase synthesizes phosphatidylglycerophosphate (PGP). Sixth, phosphatidylglycerophosphatase and protein-tyrosine phosphatase dephosphorylates PGP to form phosphatidylglycerol (PG). Last, cardiolipin synthase catalyzes the synthesis of cardiolipin by transferring a phosphatidyl group from a second CDP-diacylglycerol to PG. It requires a divalent metal cation cofactor.

References
PMID 16678169, PMID 21173190, PMID 22409430, PMID 18238778, PMID 16460752, PMID 24549054, PMID 7772607, PMID 14702039, PMID 17974005